Alanine biosynthesis in Vibrio parahaemolyticus RIMD 2210633
Subsystem of Vibrio_parahaemolyticus_RIMD_2210633_SEED_model (yw595/SEED), a genome-scale metabolic model of Vibrio parahaemolyticus RIMD 2210633. It holds 3 reactions and 5 genes.

1. L-Valine:pyruvate aminotransferase, EC 2.6.1.66
   Pyruvate + L-Valine ⇌ L-Alanine + 3-Methyl-2-oxobutanoate  (cytosol)
   Genes: peg.19

2. L-Alanine racemase, EC 5.1.1.1
   L-Alanine ⇌ D-Alanine  (cytosol)
   Genes: (peg.2734) or (peg.2848) or (peg.4081)

3. L-Valine:2-oxoglutarate aminotransferase, EC 2.6.1.6
   2-Oxoglutarate + L-Valine ⇌ L-Glutamate + 3-Methyl-2-oxobutanoate  (cytosol)
   Genes: peg.3060